Nucleotides in an organism or community that the file does not name
Subsystem of SRR9205939.asm1 (Gibbons-Lab/2021_microbiome_course_data), a genome-scale metabolic model of an organism or community that the file does not name. It holds 8 reactions and 7 genes.
The model file names no subsystems; reactions are grouped by the subsystem or pathway that their identifiers have in BiGG, VMH, KEGG or MetaCyc, so a group may be only a fragment of its pathway.

reaction | equation | compartment | EC | gene rule | PMID
Adenylate kinase (d form) | DAMP + DATP ⇌ 2 DADP | cytosol | - | k141_7_36 | -
ADPglucose diphosphatase | ADPglucose + H2O → AMP + D-Glucose 1-phosphate + 2 H+ | cytosol | 3.6.1.13, 3.6.1.21, 3.6.1.9 | - | -
3'-Phospho-5'-adenylyl sulfate 3'-phosphohydrolase | H2O + 3'-Phosphoadenylyl sulfate → Adenosine 5'-phosphosulfate + Phosphate | cytosol | 3.1.3.7 | k141_6_92 | -
Adenylate kinase | CMP + CTP ⇌ 2 CDP | cytosol | - | k141_7_36 | -
Adenylate kinase | CTP + DCMP ⇌ CDP + DCDP | cytosol | - | k141_7_36 | -
Nucleoside-diphosphatase (dUDP) | DUDP + H2O → DUMP + H+ + Phosphate | cytosol | 3.6.1.23 | k141_36_45 | -
Nucleoside-diphosphate kinase (ATP dIDP) | ATP + DIDP; 2'-deoxyinosine-5'-diphosphate(3-) ⇌ ADP + DITP(4-) | cytosol | 2.7.4.6 | k141_7_36 or k141_99_9 | -
Sulfate adenylyltransferase | ATP + H+ + Sulfate → Adenosine 5'-phosphosulfate + Diphosphate | cytosol | 2.7.7.4 | k141_6_89 or (k141_6_87 and k141_6_88) | -

Genes: k141_7_36, k141_6_92, k141_36_45, k141_99_9, k141_6_89, k141_6_87, k141_6_88